# Cysteine and methionine metabolism - Thermomonas sp. XSG
KEGG pathway thex00270
Organism: Thermomonas sp. XSG (Prokaryotes > Bacteria > other Gammaproteobacteria > Thermomonas)
Derived from the reference map by orthology, which does not show that the pathway is active here.
Only part of this genome's gene assignments is listed here.
Class: Metabolism > Amino acid metabolism

Reactions
* S-Adenosyl-L-methionine => S-Adenosylmethioninamine. S-Adenosyl-L-methionine + H+ <=> S-Adenosylmethioninamine + CO2 (R00178, EC 4.1.1.50). Catalysed by S-adenosylmethionine decarboxylase: speD (ICG51_001718).
* S-Adenosylmethioninamine => 5'-Methylthioadenosine. S-Adenosylmethioninamine + Putrescine <=> 5'-Methylthioadenosine + Spermidine (R01920, EC 2.5.1.16). Catalysed by spermidine synthase: speE (ICG51_001173).
* 5'-Methylthioadenosine => S-Methyl-5-thio-D-ribose 1-phosphate. 5'-Methylthioadenosine + Orthophosphate <=> Adenine + S-Methyl-5-thio-D-ribose 1-phosphate (R01402, EC 2.4.2.28). Catalysed by purine-nucleoside/S-methyl-5'-thioadenosine phosphorylase / adenosine deaminase: pgeF (ICG51_001981).
* S-Methyl-5-thio-D-ribose 1-phosphate <=> S-Methyl-5-thio-D-ribulose 1-phosphate (R04420, EC 5.3.1.23). Catalysed by methylthioribose-1-phosphate isomerase: mtnA (ICG51_000344).
* 2,3-Diketo-5-methylthiopentyl-1-phosphate => 1,2-Dihydroxy-5-(methylthio)pent-1-en-3-one. 2,3-Diketo-5-methylthiopentyl-1-phosphate + H2O <=> 1,2-Dihydroxy-5-(methylthio)pent-1-en-3-one + Orthophosphate (R07395, EC 3.1.3.77). Catalysed by enolase-phosphatase E1: mtnC (ICG51_002587).
* L-Aspartate => 4-Phospho-L-aspartate. ATP + L-Aspartate <=> ADP + 4-Phospho-L-aspartate (R00480, EC 2.7.2.4). Catalysed by bifunctional aspartokinase / homoserine dehydrogenase 1: thrA (ICG51_000432); bifunctional diaminopimelate decarboxylase / aspartate kinase: ICG51_000718.
* L-Aspartate 4-semialdehyde <=> L-Homoserine. L-Homoserine + NAD+ <=> L-Aspartate 4-semialdehyde + NADH + H+ (R01773, EC 1.1.1.3). Catalysed by bifunctional aspartokinase / homoserine dehydrogenase 1: thrA.
* L-Aspartate 4-semialdehyde <=> L-Homoserine. L-Homoserine + NADP+ <=> L-Aspartate 4-semialdehyde + NADPH + H+ (R01775, EC 1.1.1.3). Catalysed by bifunctional aspartokinase / homoserine dehydrogenase 1: thrA.
* O-Succinyl-L-homoserine => L-Cystathionine. O-Succinyl-L-homoserine + L-Cysteine <=> L-Cystathionine + Succinate (R03260, EC 2.5.1.48). Catalysed by cystathionine gamma-synthase: ICG51_001023.
* L-Serine + L-Homocysteine => L-Cystathionine. L-Serine + L-Homocysteine <=> L-Cystathionine + H2O (R01290, EC 4.2.1.22). Catalysed by cystathionine beta-synthase: ICG51_001731.
* O-Acetyl-L-serine + Hydrogen sulfide => L-Cysteine. O-Acetyl-L-serine + Hydrogen sulfide <=> L-Cysteine + Acetate (R00897, EC 2.5.1.47). Catalysed by cysteine synthase: ICG51_000404.
* 5'-Methylthioadenosine => 5'-S-Methyl-5'-thioinosine. 5'-Methylthioadenosine + H2O <=> 5'-S-Methyl-5'-thioinosine + Ammonia (R09660, EC 3.5.4.31). Catalysed by 5-methylthioadenosine/S-adenosylhomocysteine deaminase: ICG51_002683.
* S-Inosyl-L-homocysteine => S-Adenosyl-L-homocysteine. S-Adenosyl-L-homocysteine + H2O <=> S-Inosyl-L-homocysteine + Ammonia (R00193, EC 3.5.4.28). Catalysed by 5-methylthioadenosine/S-adenosylhomocysteine deaminase: ICG51_002683.
* O-Acetyl-L-homoserine => L-Homocysteine. O-Acetyl-L-homoserine + Thiosulfate + Thioredoxin + H+ <=> L-Homocysteine + Sulfite + Thioredoxin disulfide + Acetate (R02026). Catalysed by cystathionine gamma-synthase: ICG51_001023.
* O-Acetyl-L-homoserine => L-Cystathionine. O-Acetyl-L-homoserine + L-Cysteine <=> L-Cystathionine + Acetate (R03217, EC 2.5.1.48). Catalysed by cystathionine gamma-synthase: ICG51_001023.
* O-Succinyl-L-homoserine => 2-Oxobutanoate. O-Succinyl-L-homoserine + H2O <=> 2-Oxobutanoate + Succinate + Ammonia (R00999, EC 2.5.1.48). Catalysed by cystathionine gamma-synthase: ICG51_001023.
* O-Succinyl-L-homoserine => L-Homocysteine. O-Succinyl-L-homoserine + Hydrogen sulfide <=> L-Homocysteine + Succinate (R01288, EC 2.5.1.48). Catalysed by cystathionine gamma-synthase: ICG51_001023.
* Mercaptopyruvate => Pyruvate. Mercaptopyruvate + Thioredoxin <=> Hydrogen sulfide + Pyruvate + Thioredoxin disulfide (R03105, EC 2.8.1.2). Catalysed by thiosulfate/3-mercaptopyruvate sulfurtransferase: ICG51_002416.
* L-Cysteine <=> D-Cysteine (R00903, EC 5.1.1.10). Catalysed by amino-acid racemase: alr (ICG51_002197).
* O-Phospho-L-serine <=> 3-Phosphonooxypyruvate. O-Phospho-L-serine + 2-Oxoglutarate <=> 3-Phosphonooxypyruvate + L-Glutamate (R04173, EC 2.6.1.52). Catalysed by phosphoserine aminotransferase: serC (ICG51_002740).
* 3-Phosphonooxypyruvate <=> 3-Phospho-D-glycerate. 3-Phospho-D-glycerate + NAD+ <=> 3-Phosphonooxypyruvate + NADH + H+ (R01513, EC 1.1.1.95). Catalysed by D-3-phosphoglycerate dehydrogenase / 2-oxoglutarate reductase: serA (ICG51_002593).
* O-Phospho-L-serine => L-Cysteine. O-Phospho-L-serine + Hydrogen sulfide <=> L-Cysteine + Orthophosphate (R07274, EC 2.5.1.47). Catalysed by cysteine synthase: ICG51_000404.
